SRR9219929.asm1 (Gibbons-Lab/2021_microbiome_course_data): Transport, Inner Membrane (part 1 of 2)
Organism: an organism or community that the file does not name
175 reactions and 113 genes.
The model file names no subsystems; reactions are grouped by the subsystem or pathway that their identifiers have in BiGG, VMH, KEGG or MetaCyc, so a group may be only a fragment of its pathway.

reaction | equation | compartment | EC | gene rule | PMID
12DGR140tipp: 1,2 diacylglycerol transport via flipping (periplasm to cytoplasm, n-C14:0) | 1,2-Diacyl-sn-glycerol (ditetradecanoyl, n-C14:0) [periplasm] -> 1,2-Diacyl-sn-glycerol (ditetradecanoyl, n-C14:0) [cytosol] | several | - | - | -
12DGR141tipp: 1,2 diacylglycerol transport via flipping (periplasm to cytoplasm, n-C14:1) | 1,2-Diacyl-sn-glycerol (ditetradec-7-enoyl, n-C14:1) [periplasm] -> 1,2-Diacyl-sn-glycerol (ditetradec-7-enoyl, n-C14:1) [cytosol] | several | - | - | -
12DGR160tipp: 1,2 diacylglycerol transport via flipping (periplasm to cytoplasm, n-C16:0) | 1,2-Diacyl-sn-glycerol (dihexadecanoyl, n-C16:0) [periplasm] -> 1,2-Diacyl-sn-glycerol (dihexadecanoyl, n-C16:0) [cytosol] | several | - | - | -
12DGR161tipp: 1,2 diacylglycerol transport via flipping (periplasm to cytoplasm, n-C16:1) | 1,2-Diacyl-sn-glycerol (dihexadec-9-enoyl, n-C16:1) [periplasm] -> 1,2-Diacyl-sn-glycerol (dihexadec-9-enoyl, n-C16:1) [cytosol] | several | - | - | -
12DGR180tipp: 1,2 diacylglycerol transport via flipping (periplasm to cytoplasm, n-C18:0) | 1,2-Diacyl-sn-glycerol (dioctadecanoyl, n-C18:0) [periplasm] -> 1,2-Diacyl-sn-glycerol (dioctadecanoyl, n-C18:0) [cytosol] | several | - | - | -
12DGR181tipp: 1,2 diacylglycerol transport via flipping (periplasm to cytoplasm, n-C18:1) | 1,2-Diacyl-sn-glycerol (dioctadec-11-enoyl, n-C18:1) [periplasm] -> 1,2-Diacyl-sn-glycerol (dioctadec-11-enoyl, n-C18:1) [cytosol] | several | - | - | -
25DKGLCNt2rpp: 2 5 diketo D gluconate transport via proton symport  reversible  periplasm | 2,5-diketo-D-gluconate [periplasm] + H+ [periplasm] -> 2,5-diketo-D-gluconate [cytosol] + H+ [cytosol] | several | - | - | -
2AGPA120tipp: 2-Acyl-sn-glycero-3-phosphatidate (n-C12:0) transporter via facilitated diffusion (periplasm) | 2-dodecanoyl-sn-glycerol 3-phosphate [periplasm] -> 2-dodecanoyl-sn-glycerol 3-phosphate [cytosol] | several | - | - | -
2AGPA161tipp: 2-Acyl-sn-glycero-3-phosphatidate (n-C16:1) transporter via facilitated diffusion (periplasm) | 2-hexadec-9-enoyl-sn-glycerol 3-phosphate [periplasm] -> 2-hexadec-9-enoyl-sn-glycerol 3-phosphate [cytosol] | several | - | - | -
2AGPE120tipp: 2-Acyl-sn-glycero-3-phosphoethanolamine (n-C12:0) transporter via facilitated diffusion (periplasm) | 2-Acyl-sn-glycero-3-phosphoethanolamine (n-C12:0) [periplasm] -> 2-Acyl-sn-glycero-3-phosphoethanolamine (n-C12:0) [cytosol] | several | - | - | -
2AGPE140tipp: 2-Acyl-sn-glycero-3-phosphoethanolamine (n-C14:0) transporter via facilitated diffusion (periplasm) | 2-Acyl-sn-glycero-3-phosphoethanolamine (n-C14:0) [periplasm] -> 2-Acyl-sn-glycero-3-phosphoethanolamine (n-C14:0) [cytosol] | several | - | - | -
2AGPE141tipp: 2-Acyl-sn-glycero-3-phosphoethanolamine (n-C14:1) transporter via facilitated diffusion (periplasm) | 2-Acyl-sn-glycero-3-phosphoethanolamine (n-C14:1) [periplasm] -> 2-Acyl-sn-glycero-3-phosphoethanolamine (n-C14:1) [cytosol] | several | - | - | -
2AGPE160tipp: 2-Acyl-sn-glycero-3-phosphoethanolamine (n-C16:0) transporter via facilitated diffusion (periplasm) | 2-Acyl-sn-glycero-3-phosphoethanolamine (n-C16:0) [periplasm] -> 2-Acyl-sn-glycero-3-phosphoethanolamine (n-C16:0) [cytosol] | several | - | - | -
2AGPE161tipp: 2-Acyl-sn-glycero-3-phosphoethanolamine (n-C16:1) transporter via facilitated diffusion (periplasm) | 2-Acyl-sn-glycero-3-phosphoethanolamine (n-C16:1) [periplasm] -> 2-Acyl-sn-glycero-3-phosphoethanolamine (n-C16:1) [cytosol] | several | - | - | -
2AGPE180tipp: 2-Acyl-sn-glycero-3-phosphoethanolamine (n-C18:0) transporter via facilitated diffusion (periplasm) | 2-Acyl-sn-glycero-3-phosphoethanolamine (n-C18:0) [periplasm] -> 2-Acyl-sn-glycero-3-phosphoethanolamine (n-C18:0) [cytosol] | several | - | - | -
2AGPE181tipp: 2-Acyl-sn-glycero-3-phosphoethanolamine (n-C18:1) transporter via facilitated diffusion (periplasm) | 2-Acyl-sn-glycero-3-phosphoethanolamine (n-C18:1) [periplasm] -> 2-Acyl-sn-glycero-3-phosphoethanolamine (n-C18:1) [cytosol] | several | - | - | -
2AGPG161tipp: 2-Acyl-sn-glycero-3-phosphoglycerol (n-C16:1) transporter via facilitated diffusion (periplasm) | 2-Acyl-sn-glycero-3-phosphoglycerol (n-C16:1) [periplasm] -> 2-Acyl-sn-glycero-3-phosphoglycerol (n-C16:1) [cytosol] | several | - | - | -
3MBt2pp: H+/Isovalerate symport (periplasm) | 3-Methylbutanoic acid [periplasm] + H+ [periplasm] -> 3-Methylbutanoic acid [cytosol] + H+ [cytosol] | several | - | k141_56_14 | -
5DGLCNt2rpp: 5-Dehydro-D-gluconate transport via proton symport, reversible (periplasm) | 5-Dehydro-D-gluconate [periplasm] + H+ [periplasm] -> 5-Dehydro-D-gluconate [cytosol] + H+ [cytosol] | several | - | k141_27_23 | -
ACGAptspp: N-Acetyl-D-glucosamine transport via PEP:Pyr PTS  (periplasm) | N-Acetyl-D-glucosamine [periplasm] + Phosphoenolpyruvate [cytosol] -> N-Acetyl-D-glucosamine 6-phosphate [cytosol] + Pyruvate [cytosol] | several | - | k141_44_72 or k141_67_71 or (k141_44_72 and k141_67_71) | -
ACt2rpp: Acetate reversible transport via proton symport (periplasm) | Acetate [periplasm] + H+ [periplasm] -> Acetate [cytosol] + H+ [cytosol] | several | - | k141_56_14 | -
ACt4pp: Na+/Acetate symport (periplasm) | Acetate [periplasm] + Sodium [periplasm] -> Acetate [cytosol] + Sodium [cytosol] | several | - | k141_56_14 | -
ACt5pp: Acetate transport in via proton symport | Acetate [periplasm] + 2 H+ [periplasm] -> Acetate [cytosol] + 2 H+ [cytosol] | several | - | k141_236_26 | -
ADEt2rpp: Adenine transport via proton symport (reversible) (periplasm) | Adenine [periplasm] + H+ [periplasm] -> Adenine [cytosol] + H+ [cytosol] | several | - | k141_131_3 or k141_285_3 | -
AEPabcpp: AEP transport via ABC system periplasm | 2-Aminoethylphosphonate [periplasm] + ATP [cytosol] + H2O [cytosol] -> 2-Aminoethylphosphonate [cytosol] + ADP [cytosol] + H+ [cytosol] + Phosphate [cytosol] | several | - | k141_168_21 or k141_310_61 | -
ALAALAabcpp: D-alanyl-D-alanine (DalaDala) transport via ABC system (periplasm) | D-Alanyl-D-alanine [periplasm] + ATP [cytosol] + H2O [cytosol] -> ADP [cytosol] + D-Alanyl-D-alanine [cytosol] + H+ [cytosol] + Phosphate [cytosol] | several | - | (k141_300_14 and k141_315_29 and k141_315_30) or (k141_300_14 and k141_315_28 and k141_315_29 and k141_315_30) or (k141_300_15 and k141_315_28 and k141_315_29 and k141_315_30) or (k141_315_28 and k141_315_29 and k141_315_30 and k141_315_31) or (k141_315_27 and k141_315_28 and k141_315_29 and k141_315_30 and k141_315_31) | -
ALAabcpp: L-alanine transport via ABC system (periplasm) | L-Alanine [periplasm] + ATP [cytosol] + H2O [cytosol] -> ADP [cytosol] + L-Alanine [cytosol] + H+ [cytosol] + Phosphate [cytosol] | several | - | (k141_102_49 and k141_102_50 and k141_102_51) or (k141_102_48 and k141_102_49 and k141_102_50 and k141_102_51) | -
ALAt4pp: L-alanine transport in via sodium symport (periplasm) | L-Alanine [periplasm] + Sodium [periplasm] -> L-Alanine [cytosol] + Sodium [cytosol] | several | - | k141_253_5 | -
ALLabcpp: D-allose transport via ABC system (periplasm) | D-Allose [periplasm] + ATP [cytosol] + H2O [cytosol] -> ADP [cytosol] + D-Allose [cytosol] + H+ [cytosol] + Phosphate [cytosol] | several | - | k141_253_15 and k141_97_25 | -
ARBTptspp: Arbutin transport via PEP:Pyr PTS (periplasm) | Arbutin [periplasm] + Phosphoenolpyruvate [cytosol] -> Arbutin 6-phosphate [cytosol] + Pyruvate [cytosol] | several | - | k141_44_72 or (k141_19_15 and k141_44_72) or (k141_280_5 and k141_44_72) | -
ARBabcpp: L-arabinose transport via ABC system (periplasm) | L-Arabinose [periplasm] + ATP [cytosol] + H2O [cytosol] -> ADP [cytosol] + L-Arabinose [cytosol] + H+ [cytosol] + Phosphate [cytosol] | several | 3.6.3.17 | (k141_173_35 and k141_97_17) or (k141_253_14 and k141_97_18) | -
ARGabcpp: L-arginine transport via ABC system (periplasm) | L-Arginine [periplasm] + ATP [cytosol] + H2O [cytosol] -> ADP [cytosol] + L-Arginine [cytosol] + H+ [cytosol] + Phosphate [cytosol] | several | 3.6.3.21 | k141_100_5 or k141_140_17 or (k141_100_5 and k141_19_11) or (k141_100_6 and k141_140_16) or (k141_100_7 and k141_102_9) or (k141_102_10 and k141_102_9) or (k141_102_8 and k141_140_17) or (k141_140_17 and k141_19_11) or (k141_100_6 and k141_139_9 and k141_140_16) or (k141_100_6 and k141_140_16 and k141_194_6) | -
ASPabcpp: L-aspartate transport via ABC system (periplasm) | L-Aspartate [periplasm] + ATP [cytosol] + H2O [cytosol] -> ADP [cytosol] + L-Aspartate [cytosol] + H+ [cytosol] + Phosphate [cytosol] | several | 3.6.3.21 | k141_102_9 or (k141_100_7 and k141_102_9) or (k141_102_10 and k141_102_9) or (k141_102_10 and k141_102_9 and k141_140_17) | -
ASPtpp: L-aspartate uptake via facillitated diffusion | L-Aspartate [periplasm] <-> L-Aspartate [cytosol] | several | - | - | -
SUCASPtpp: Succinate:aspartate antiporter (periplasm) | L-Aspartate [periplasm] + Succinate [cytosol] <-> L-Aspartate [cytosol] + Succinate [periplasm] | several | - | - | -
SUCCt2_2pp: Succinate transport via proton symport (2 H) (periplasm) | 2 H+ [periplasm] + Succinate [periplasm] -> 2 H+ [cytosol] + Succinate [cytosol] | several | - | k141_236_26 | -
ASPt2_2pp: Aspartate transport via proton symport (2 H) (periplasm) | L-Aspartate [periplasm] + 2 H+ [periplasm] -> L-Aspartate [cytosol] + 2 H+ [cytosol] | several | - | k141_236_26 | -
BUTt2rpp: Butyrate transport via proton symport, reversible (periplasm) | Butyrate (n-C4:0) [periplasm] + H+ [periplasm] -> Butyrate (n-C4:0) [cytosol] + H+ [cytosol] | several | - | k141_56_14 | -
BUTt4pp: Butyrate transport via sodium symport (periplasm) | Butyrate (n-C4:0) [periplasm] + Sodium [periplasm] -> Butyrate (n-C4:0) [cytosol] + Sodium [cytosol] | several | - | k141_56_14 | -
BZALCt2pp: Benzyl alcohol transport in via proton symport (periplasm) | Benzyl alcohol [periplasm] + H+ [periplasm] -> Benzyl alcohol [cytosol] + H+ [cytosol] | several | - | - | -
CA2abcpp: Calcium transport via ABC system (periplasm) | ATP [cytosol] + Calcium [periplasm] + H2O [cytosol] -> ADP [cytosol] + Calcium [cytosol] + H+ [cytosol] + Phosphate [cytosol] | several | 3.6.3.8 | k141_24_15 | -
CADVtpp: Lysine/Cadaverine antiporter (periplasm) | 1,5-Diaminopentane [cytosol] + H+ [periplasm] + L-Lysine [periplasm] -> 1,5-Diaminopentane [periplasm] + H+ [cytosol] + L-Lysine [cytosol] | several | - | - | -
CD2t4pp: Cadmium (Cd+2) transport out via proton antiport (periplasm) | Cadmium [cytosol] + H+ [periplasm] + Potassium [periplasm] -> Cadmium [periplasm] + H+ [cytosol] + Potassium [cytosol] | several | - | k141_133_7 | -
CELBpts: Cellobiose transport via PEPPyr PTS | Cellobiose [extracellular space] + Phosphoenolpyruvate [cytosol] -> 6-Phospho-beta-D-glucosyl-(1,4)-D-glucose [cytosol] + Pyruvate [cytosol] | several | - | k141_44_72 or (k141_19_18 and k141_44_72) or (k141_227_42 and k141_44_72) or (k141_19_16 and k141_19_17 and k141_44_72) or (k141_19_17 and k141_227_42 and k141_44_72) or (k141_19_16 and k141_19_17 and k141_227_42 and k141_44_72) or (k141_19_17 and k141_19_18 and k141_227_42 and k141_44_72) | -
CGLYabcpp: L-Cysteinylglycine (Cys-Gly) transport via ABC system (periplasm) | ATP [cytosol] + Cys Gly [periplasm] + H2O [cytosol] -> ADP [cytosol] + Cys Gly [cytosol] + H+ [cytosol] + Phosphate [cytosol] | several | - | (k141_315_28 and k141_315_29 and k141_315_30 and k141_315_31) or (k141_315_27 and k141_315_28 and k141_315_29 and k141_315_30 and k141_315_31) | -
CHLabcpp: Choline transport via ABC system (periplasm) | ATP [cytosol] + Choline [periplasm] + H2O [cytosol] -> ADP [cytosol] + Choline [cytosol] + H+ [cytosol] + Phosphate [cytosol] | several | - | k141_284_12 or k141_341_12 | -
CHTBSptspp: Chitobiose transport via PEP:Pyr PTS (periplasm) | N,N'-diacetylchitobiose [periplasm] + Phosphoenolpyruvate [cytosol] -> Diacetylchitobiose-6-phosphate [cytosol] + Pyruvate [cytosol] | several | - | k141_44_72 or (k141_19_16 and k141_19_17 and k141_44_72) | -
CO2tpp: CO2 transporter via diffusion (periplasm) | CO2 [periplasm] <-> CO2 [cytosol] | several | - | none (spontaneous) | -
COBALTt4pp: Cobalt transport out via proton antiporter (periplasm) | Co2+ [cytosol] + H+ [periplasm] + Potassium [periplasm] -> Co2+ [periplasm] + H+ [cytosol] + Potassium [cytosol] | several | - | k141_133_7 | -
CUabcpp: Copper transport via ABC system (periplasm) | ATP [cytosol] + Copper [periplasm] + H2O [cytosol] -> ADP [cytosol] + Copper [cytosol] + H+ [cytosol] + Phosphate [cytosol] | several | 3.6.3.4 | k141_193_22 or k141_284_12 | -
Cotpp: Co transport via diffusion (periplasm to cytosol) | Carbon monoxide [periplasm] <-> Carbon monoxide [cytosol] | several | - | none (spontaneous) | -
DALAabcpp: D-alanine transport via ABC peptide transporter | D-Alanine [periplasm] + ATP [cytosol] + H2O [cytosol] -> ADP [cytosol] + D-Alanine [cytosol] + H+ [cytosol] + Phosphate [cytosol] | several | - | k141_102_48 and k141_102_49 and k141_102_50 and k141_102_51 | -
DARBabcpp: D-arabinose transport via ABC system (periplasm) | D Arabinose [periplasm] + ATP [cytosol] + H2O [cytosol] -> ADP [cytosol] + D Arabinose [cytosol] + H+ [cytosol] + Phosphate [cytosol] | several | - | k141_173_35 and k141_97_17 | -
DXYLONtpp: D-xylonate reversible tranposrt (periplasm) | D-Xylonate [periplasm] <-> D-Xylonate [cytosol] | several | - | - | -
DXYLUDtpp: 1-deoxy-d-xyluose transport | 1-deoxy-D-xylulose [periplasm] + H+ [periplasm] -> 1-deoxy-D-xylulose [cytosol] + H+ [cytosol] | several | - | - | -
FACOAL40t2pp: Fatty-acid--CoA ligase (butanoate transport via vectoral Co-A coupling) | ATP [cytosol] + Butyrate (n-C4:0) [periplasm] + CoA [cytosol] + H+ [periplasm] -> AMP [cytosol] + Butanoyl-CoA [cytosol] + H+ [cytosol] + Diphosphate [cytosol] | several | - | k141_402_3 | -
FACOAL50It2pp: Fatty-acid--CoA ligase (isovalerate transport via vectoral Co-A coupling) | 3-Methylbutanoic acid [periplasm] + ATP [cytosol] + CoA [cytosol] + H+ [periplasm] -> AMP [cytosol] + H+ [cytosol] + Isovaleryl-CoA [cytosol] + Diphosphate [cytosol] | several | - | k141_402_3 | -
FE3Gabcpp: Iron (III) transport via ABC system (GTP) (periplasm) | Iron (Fe3+) [periplasm] + GTP [cytosol] + H2O [cytosol] -> Iron (Fe3+) [cytosol] + GDP [cytosol] + H+ [cytosol] + Phosphate [cytosol] | several | - | k141_213_21 | -
FEENTER2tpp: Enterochelin transport2 via ABC system periplasm | ATP [cytosol] + Enterochelin [cytosol] + H2O [cytosol] -> ADP [cytosol] + Enterochelin [periplasm] + H+ [cytosol] + Phosphate [cytosol] | several | - | k141_165_32 | -
FOAMtrpp: Formamide transport | Formamide [cytosol] <-> Formamide [periplasm] | several | - | - | -
FRUpts2pp: Fructose transport via PEP:Pyr PTS (f6p generating) (periplasm) | D-Fructose [periplasm] + Phosphoenolpyruvate [cytosol] -> D-Fructose 6-phosphate [cytosol] + Pyruvate [cytosol] | several | - | k141_44_72 | -
FRUptspp: D-fructose transport via PEP:Pyr PTS (periplasm) | D-Fructose [periplasm] + Phosphoenolpyruvate [cytosol] -> D-Fructose 1-phosphate [cytosol] + Pyruvate [cytosol] | several | - | k141_382_7 or (k141_382_7 and k141_44_72) or (k141_382_6 and k141_382_7 and k141_44_72) | -
FUMt2_2pp: Fumarate transport via proton symport (2 H) (periplasm) | Fumarate [periplasm] + 2 H+ [periplasm] -> Fumarate [cytosol] + 2 H+ [cytosol] | several | - | k141_236_26 | -
G3PCabcpp: Sn-glycerol-3-phosphocholine transport via ABC system (periplasm) | ATP [cytosol] + Sn-Glycero-3-phosphocholine [periplasm] + H2O [cytosol] -> ADP [cytosol] + Sn-Glycero-3-phosphocholine [cytosol] + H+ [cytosol] + Phosphate [cytosol] | several | - | (k141_102_73 and k141_304_3 and k141_310_63) or (k141_18_5 and k141_304_3 and k141_310_63) or (k141_304_3 and k141_310_63 and k141_74_19) | -
G3PGabcpp: Sn-glycerol-3-phosphoglycerol transport via ABC system (periplasm) | ATP [cytosol] + Glycerophosphoglycerol [periplasm] + H2O [cytosol] -> ADP [cytosol] + Glycerophosphoglycerol [cytosol] + H+ [cytosol] + Phosphate [cytosol] | several | - | (k141_102_73 and k141_304_3 and k141_310_63) or (k141_18_5 and k141_304_3 and k141_310_63) or (k141_304_3 and k141_310_63 and k141_74_19) | -
G3PIabcpp: Sn-glycerol-3-phosphoethanolamine transport via ABC system (periplasm) | ATP [cytosol] + Sn-Glycero-3-phospho-1-inositol [periplasm] + H2O [cytosol] -> ADP [cytosol] + Sn-Glycero-3-phospho-1-inositol [cytosol] + H+ [cytosol] + Phosphate [cytosol] | several | - | (k141_102_73 and k141_304_3 and k141_310_63) or (k141_18_5 and k141_304_3 and k141_310_63) or (k141_304_3 and k141_310_63 and k141_74_19) | -
G3PSabcpp: Sn-glycerol-3-phosphoserine transport via ABC system (periplasm) | ATP [cytosol] + Glycerophosphoserine [periplasm] + H2O [cytosol] -> ADP [cytosol] + Glycerophosphoserine [cytosol] + H+ [cytosol] + Phosphate [cytosol] | several | - | (k141_102_73 and k141_304_3 and k141_310_63) or (k141_18_5 and k141_304_3 and k141_310_63) or (k141_304_3 and k141_310_63 and k141_74_19) | -
GALabcpp: D-galactose transport via ABC system (periplasm) | ATP [cytosol] + D-Galactose [periplasm] + H2O [cytosol] -> ADP [cytosol] + D-Galactose [cytosol] + H+ [cytosol] + Phosphate [cytosol] | several | 3.6.3.17 | (k141_173_22 and k141_173_35) or (k141_173_35 and k141_253_14) or (k141_97_48 and k141_97_50 and k141_97_51) or (k141_97_48 and k141_97_49 and k141_97_50 and k141_97_51) | -
GLCNt2rpp: D-gluconate transport via proton symport, reversible (periplasm) | D-Gluconate [periplasm] + H+ [periplasm] -> D-Gluconate [cytosol] + H+ [cytosol] | several | - | k141_27_23 | -
GLCURt2rpp: D-glucuronate transport via proton symport, reversible (periplasm) | D-Glucuronate [periplasm] + H+ [periplasm] -> D-Glucuronate [cytosol] + H+ [cytosol] | several | - | k141_354_5 | -
GLCabcpp: D-glucose transport via ABC system (periplasm) | ATP [cytosol] + D-Glucose [periplasm] + H2O [cytosol] -> ADP [cytosol] + D-Glucose [cytosol] + H+ [cytosol] + Phosphate [cytosol] | several | 3.6.3.17 | (k141_173_22 and k141_173_35) or (k141_173_35 and k141_253_14) or (k141_126_16 and k141_306_19 and k141_310_63) | -
GLCptspp: D-glucose transport via PEP:Pyr PTS (periplasm) | D-Glucose [periplasm] + Phosphoenolpyruvate [cytosol] -> D-Glucose 6-phosphate [cytosol] + Pyruvate [cytosol] | several | - | k141_44_72 or k141_67_71 or (k141_44_72 and k141_67_71) | -
GLNabcpp: L-glutamine transport via ABC system (periplasm) | ATP [cytosol] + L-Glutamine [periplasm] + H2O [cytosol] -> ADP [cytosol] + L-Glutamine [cytosol] + H+ [cytosol] + Phosphate [cytosol] | several | 3.6.3.21 | (k141_102_10 and k141_102_8) or (k141_102_10 and k141_102_9) | -
GLUabcpp: L-glutamate transport via ABC system (periplasm) | ATP [cytosol] + L-Glutamate [periplasm] + H2O [cytosol] -> ADP [cytosol] + L-Glutamate [cytosol] + H+ [cytosol] + Phosphate [cytosol] | several | 3.6.3.21 | k141_102_9 or (k141_100_7 and k141_102_9) or (k141_102_10 and k141_102_9) or (k141_102_10 and k141_102_9 and k141_140_17) | -
GLUt2rpp: L-glutamate transport via proton symport, reversible (periplasm) | L-Glutamate [periplasm] + H+ [periplasm] -> L-Glutamate [cytosol] + H+ [cytosol] | several | - | k141_354_5 | -
GLUt4pp: Na+/glutamate symport (periplasm) | L-Glutamate [periplasm] + Sodium [periplasm] -> L-Glutamate [cytosol] + Sodium [cytosol] | several | - | k141_354_5 | -
GLYC2Pabcpp: Sn-Glycerol 2-phosphate transport via ABC system (periplasm) | ATP [cytosol] + Glycerol 2-phosphate [periplasm] + H2O [cytosol] -> ADP [cytosol] + Glycerol 2-phosphate [cytosol] + H+ [cytosol] + Phosphate [cytosol] | several | - | k141_18_5 and k141_304_3 and k141_310_63 | -
GLYC3Pabcpp: Sn-Glycerol 3-phosphate transport via ABC system (periplasm) | ATP [cytosol] + Glycerol 3-phosphate [periplasm] + H2O [cytosol] -> ADP [cytosol] + Glycerol 3-phosphate [cytosol] + H+ [cytosol] + Phosphate [cytosol] | several | 3.6.3.20 | (k141_102_73 and k141_304_3 and k141_310_63) or (k141_18_5 and k141_304_3 and k141_310_63) or (k141_304_3 and k141_310_63 and k141_74_19) | -
GLYCtpp: Glycerol transport via channel (periplasm) | Glycerol [cytosol] <-> Glycerol [periplasm] | several | - | none (spontaneous) | -
GLYt4pp: Glycine transport in via sodium symport (periplasm) | Glycine [periplasm] + Sodium [periplasm] -> Glycine [cytosol] + Sodium [cytosol] | several | - | k141_253_5 | -
GUAt2pp: Guanine transport in via proton symport (periplasm) | Guanine [periplasm] + H+ [periplasm] -> Guanine [cytosol] + H+ [cytosol] | several | - | k141_131_3 or k141_165_34 or k141_285_3 | -
GUAtpp: Guanine transport via diffusion (periplasm) | Guanine [periplasm] <-> Guanine [cytosol] | several | - | k141_165_34 or k141_285_3 | -
H2Otpp: H2O transport via diffusion (periplasm) | H2O [periplasm] <-> H2O [cytosol] | several | - | none (spontaneous) | -
H2tpp: Hydrogen transport diffusion (periplasm) | Hydrogen [periplasm] <-> Hydrogen [cytosol] | several | - | (k141_213_35 and k141_285_38) (can also be spontaneous) | -
HG2tppi: Mercury  Hg2  transport via diffusion  periplasm to cytoplasm | Mercury charged 2 [periplasm] -> Mercury charged 2 [cytosol] | several | - | - | -
HKtpp: H+/K+ gastric/non-gastric P-ATPase and ABC ATPase (periplasm) | ATP [cytosol] + H2O [cytosol] + Potassium [periplasm] -> ADP [cytosol] + H+ [periplasm] + Potassium [cytosol] + Phosphate [cytosol] | several | 3.6.3.10, 3.6.3.12 | k141_213_17 | -
HXANt2pp: Hypoxanthine transport in via proton symport (periplasm) | H+ [periplasm] + Hypoxanthine [periplasm] -> H+ [cytosol] + Hypoxanthine [cytosol] | several | - | k141_285_3 | -
HYXNtpp: Hypoxanthine transport (periplasm) | Hypoxanthine [periplasm] <-> Hypoxanthine [cytosol] | several | - | k141_285_3 | -
ILEabcpp: L-isoleucine transport via ABC system (periplasm) | ATP [cytosol] + H2O [cytosol] + L-Isoleucine [periplasm] -> ADP [cytosol] + H+ [cytosol] + L-Isoleucine [cytosol] + Phosphate [cytosol] | several | - | (k141_100_7 and k141_102_9) or (k141_102_49 and k141_102_50 and k141_102_51) or (k141_102_48 and k141_102_49 and k141_102_50 and k141_102_51) | -
LEUabcpp: L-leucine transport via ABC system (periplasm) | ATP [cytosol] + H2O [cytosol] + L-Leucine [periplasm] -> ADP [cytosol] + H+ [cytosol] + L-Leucine [cytosol] + Phosphate [cytosol] | several | - | (k141_100_7 and k141_102_9) or (k141_102_49 and k141_102_50 and k141_102_51) or (k141_102_48 and k141_102_49 and k141_102_50 and k141_102_51) | -
MALDt2_2pp: D-Malate transport via proton symport (2 H) (periplasm) | 2 H+ [periplasm] + D-Malate [periplasm] -> 2 H+ [cytosol] + D-Malate [cytosol] | several | - | k141_236_26 | -
MALTHXabcpp: Maltohexaose transport via ABC system (periplasm) | ATP [cytosol] + H2O [cytosol] + Maltohexaose [periplasm] -> ADP [cytosol] + H+ [cytosol] + Maltohexaose [cytosol] + Phosphate [cytosol] | several | - | (k141_258_12 and k141_310_63 and k141_74_19) or (k141_310_63 and k141_74_18 and k141_74_19) | -